Valine, leucine and isoleucine biosynthesis in an organism or community that the file does not name
Subsystem of bin16.mdl (vicru93/Community-scale-metabolic-modelling-in-AD), a genome-scale metabolic model of an organism or community that the file does not name. It holds 14 reactions and 22 genes.
The model file names no subsystems; reactions are grouped by the subsystem or pathway that their identifiers have in BiGG, VMH, KEGG or MetaCyc, so a group may be only a fragment of its pathway.

- NADP + 2,3-Dihydroxy-3-methylvalerate <=> NADPH + H+ + (R)-3-Hydroxy-3-methyl-2-oxopentanoate in the cytosol. (R)-2,3-Dihydroxy-3-methylpentanoate:NADP+ oxidoreductase (isomerizing) (EC 1.1.1.86), encoded by bin16_IDBA_re-assembly_contigs.fa_assembly.RAST.CDS.344 or (bin16_IDBA_re-assembly_contigs.fa_assembly.RAST.CDS.344_mRNA and bin16_IDBA_re-assembly_contigs.fa_assembly.RAST.CDS.344).
- 2-Aceto-2-hydroxybutanoate <=> (R)-3-Hydroxy-3-methyl-2-oxopentanoate in the cytosol. (S)-2-Aceto-2-hydroxybutanoate:NADP+ oxidoreductase (isomerizing) (EC 5.4.99.3, 1.1.1.86), encoded by bin16_IDBA_re-assembly_contigs.fa_assembly.RAST.CDS.344 or (bin16_IDBA_re-assembly_contigs.fa_assembly.RAST.CDS.344_mRNA and bin16_IDBA_re-assembly_contigs.fa_assembly.RAST.CDS.344).
- 3-Isopropylmalate <=> H2O + 2-Isopropylmaleate in the cytosol. 3-Isopropylmalate hydro-lyase (EC 4.2.1.33), encoded by bin16_IDBA_re-assembly_contigs.fa_assembly.RAST.CDS.347 and bin16_IDBA_re-assembly_contigs.fa_assembly.RAST.CDS.346_mRNA and bin16_IDBA_re-assembly_contigs.fa_assembly.RAST.CDS.346 and bin16_IDBA_re-assembly_contigs.fa_assembly.RAST.CDS.347_mRNA.
- 2-Isopropylmalate <=> H2O + 2-Isopropylmaleate in the cytosol. 2-Isopropylmalate hydro-lyase (EC 4.2.1.33), encoded by (bin16_IDBA_re-assembly_contigs.fa_assembly.RAST.CDS.347 and bin16_IDBA_re-assembly_contigs.fa_assembly.RAST.CDS.347_mRNA) or (bin16_IDBA_re-assembly_contigs.fa_assembly.RAST.CDS.346_mRNA and bin16_IDBA_re-assembly_contigs.fa_assembly.RAST.CDS.346).
- NAD + 3-Isopropylmalate <=> NADH + H+ + 2-isopropyl-3-oxosuccinate in the cytosol. 3-Isopropylmalate:NAD+ oxidoreductase (EC 1.1.1.85), encoded by bin16_IDBA_re-assembly_contigs.fa_assembly.RAST.CDS.349_mRNA and bin16_IDBA_re-assembly_contigs.fa_assembly.RAST.CDS.349.
- H+ + 2-isopropyl-3-oxosuccinate => CO2 + 4MOP in the cytosol. 2-Oxo-4-methyl-3-carboxypentanoate decarboxylation, no gene assigned.
- 2,3-Dihydroxy-3-methylvalerate => H2O + 3MOP in the cytosol. (R)-2,3-Dihydroxy-3-methylpentanoate hydro-lyase (EC 4.2.1.9), encoded by bin16_IDBA_re-assembly_contigs.fa_assembly.RAST.CDS.341 and bin16_IDBA_re-assembly_contigs.fa_assembly.RAST.CDS.341_mRNA and bin16_IDBA_re-assembly_contigs.fa_assembly.RAST.CDS.2016_mRNA and bin16_IDBA_re-assembly_contigs.fa_assembly.RAST.CDS.1857 and bin16_IDBA_re-assembly_contigs.fa_assembly.RAST.CDS.2016 and bin16_IDBA_re-assembly_contigs.fa_assembly.RAST.CDS.1857_mRNA.
- NADH + CO2 + 2-Oxobutyrate <=> NAD + D-erythro-3-Methylmalate in the cytosol. (2R,3S)-3-methylmalate:NAD+ oxidoreductase (EC 1.1.1.85), encoded by bin16_IDBA_re-assembly_contigs.fa_assembly.RAST.CDS.349_mRNA and bin16_IDBA_re-assembly_contigs.fa_assembly.RAST.CDS.349.
- NADP + 2,3-Dihydroxy-isovalerate <=> NADPH + H+ + 2-Oxo-3-hydroxyisovalerate in the cytosol. (R)-2,3-Dihydroxy-3-methylbutanoate:NADP+ oxidoreductase (isomerizing) (EC 1.1.1.86), encoded by bin16_IDBA_re-assembly_contigs.fa_assembly.RAST.CDS.344 or (bin16_IDBA_re-assembly_contigs.fa_assembly.RAST.CDS.344_mRNA and bin16_IDBA_re-assembly_contigs.fa_assembly.RAST.CDS.344).
- H2O + Pyruvate + Acetyl-CoA => CoA + H+ + D-Citramalate in the cytosol. rxn05109 (EC 2.3.1.182), encoded by bin16_IDBA_re-assembly_contigs.fa_assembly.RAST.CDS.348 and bin16_IDBA_re-assembly_contigs.fa_assembly.RAST.CDS.348_mRNA.
- Pyruvate + H+ + 2-Oxobutyrate => CO2 + 2-Aceto-2-hydroxybutanoate in the cytosol. pyruvate:2-oxobutanoate acetaldehydetransferase (decarboxylating) (EC 2.2.1.6), encoded by bin16_IDBA_re-assembly_contigs.fa_assembly.RAST.CDS.342 and bin16_IDBA_re-assembly_contigs.fa_assembly.RAST.CDS.342_mRNA and bin16_IDBA_re-assembly_contigs.fa_assembly.RAST.CDS.343_mRNA and bin16_IDBA_re-assembly_contigs.fa_assembly.RAST.CDS.343.
- 2 Pyruvate + H+ => CO2 + (2S)-2-hydroxy-2-methyl-3-oxobutanoate in the cytosol. pyruvate:pyruvate acetaldehydetransferase (decarboxylating) (EC 2.2.1.6, 4.1.3.18), encoded by bin16_IDBA_re-assembly_contigs.fa_assembly.RAST.CDS.342 and bin16_IDBA_re-assembly_contigs.fa_assembly.RAST.CDS.342_mRNA and bin16_IDBA_re-assembly_contigs.fa_assembly.RAST.CDS.343_mRNA and bin16_IDBA_re-assembly_contigs.fa_assembly.RAST.CDS.343.
- (2R)-2,3-dihydroxy-3-methylbutanoate => H2O + 3-Methyl-2-oxobutanoate in the cytosol. (R)-2,3-Dihydroxy-3-methylbutanoate hydro-lyase (EC 4.2.1.9), encoded by bin16_IDBA_re-assembly_contigs.fa_assembly.RAST.CDS.341 and bin16_IDBA_re-assembly_contigs.fa_assembly.RAST.CDS.341_mRNA and bin16_IDBA_re-assembly_contigs.fa_assembly.RAST.CDS.2016_mRNA and bin16_IDBA_re-assembly_contigs.fa_assembly.RAST.CDS.1857 and bin16_IDBA_re-assembly_contigs.fa_assembly.RAST.CDS.2016 and bin16_IDBA_re-assembly_contigs.fa_assembly.RAST.CDS.1857_mRNA.
- H2O + Acetyl-CoA + 3-Methyl-2-oxobutanoate => CoA + H+ + 2-Isopropylmalate in the cytosol. acetyl-CoA:3-methyl-2-oxobutanoate C-acetyltransferase (thioester-hydrolysing, carboxymethyl-forming) (EC 4.1.3.12, 2.3.3.13), encoded by bin16_IDBA_re-assembly_contigs.fa_assembly.RAST.CDS.345 and bin16_IDBA_re-assembly_contigs.fa_assembly.RAST.CDS.345_mRNA.

Genes: bin16_IDBA_re-assembly_contigs.fa_assembly.RAST.CDS.345, bin16_IDBA_re-assembly_contigs.fa_assembly.RAST.CDS.345_mRNA, bin16_IDBA_re-assembly_contigs.fa_assembly.RAST.CDS.344, bin16_IDBA_re-assembly_contigs.fa_assembly.RAST.CDS.344_mRNA, bin16_IDBA_re-assembly_contigs.fa_assembly.RAST.CDS.347, bin16_IDBA_re-assembly_contigs.fa_assembly.RAST.CDS.346_mRNA, bin16_IDBA_re-assembly_contigs.fa_assembly.RAST.CDS.346, bin16_IDBA_re-assembly_contigs.fa_assembly.RAST.CDS.347_mRNA, bin16_IDBA_re-assembly_contigs.fa_assembly.RAST.CDS.349_mRNA, bin16_IDBA_re-assembly_contigs.fa_assembly.RAST.CDS.349, bin16_IDBA_re-assembly_contigs.fa_assembly.RAST.CDS.341, bin16_IDBA_re-assembly_contigs.fa_assembly.RAST.CDS.341_mRNA, bin16_IDBA_re-assembly_contigs.fa_assembly.RAST.CDS.2016_mRNA, bin16_IDBA_re-assembly_contigs.fa_assembly.RAST.CDS.1857, bin16_IDBA_re-assembly_contigs.fa_assembly.RAST.CDS.2016, bin16_IDBA_re-assembly_contigs.fa_assembly.RAST.CDS.1857_mRNA, bin16_IDBA_re-assembly_contigs.fa_assembly.RAST.CDS.348, bin16_IDBA_re-assembly_contigs.fa_assembly.RAST.CDS.348_mRNA, bin16_IDBA_re-assembly_contigs.fa_assembly.RAST.CDS.342, bin16_IDBA_re-assembly_contigs.fa_assembly.RAST.CDS.342_mRNA, bin16_IDBA_re-assembly_contigs.fa_assembly.RAST.CDS.343_mRNA, bin16_IDBA_re-assembly_contigs.fa_assembly.RAST.CDS.343